Core_model_1_0_0_alpha (Subasree514/Flux_Simulations): fatty acid biosynthesis initiation (type II)
Organism: an organism or community that the file does not name
3 reactions.

reaction | equation | compartment | EC | gene rule | PMID
ACETYL-COA-CARBOXYLTRANSFER-RXN:Acetyl-CoA carboxylase | H2CO3 + ATP + ACETYL-COA → H+ + MALONYL-COA + ADP + Pi | plastid | 6.4.1.2 | - | -
MALONYL-COA-ACP-TRANSACYL-RXN:[Acyl-carrier protein] S-malonyltransferase | MALONYL-COA + ACP + H+ → CO-A + MALONYL_ACP | plastid | 2.3.1.39 | - | -
2.3.1.180-RXN:Beta-ketoacyl-acyl-carrier-protein synthase III | MALONYL_ACP + ACETYL-COA → Acetoacetyl_ACPs + CARBON-DIOXIDE + CO-A | plastid | 2.3.1.180 | - | -